Caffeine metabolism in Arthrobacter sp. Rue61a
Subsystem of Path2Models BMID000000142297, a genome-scale metabolic model of Arthrobacter sp. Rue61a. It holds 1 reaction and 1 gene.
The model assigns no subsystems; reactions are grouped by the KEGG pathway of their KEGG reaction, so a group may be only a fragment of its pathway. Arrows are two-way because the pipeline did not curate directions.

1. R07981 (MNXR60597_i), EC 1.7.3.3
   2 H2O + 1,3,7-trimethyluric acid + dioxygen <=> CO(2) + hydrogen peroxide + 3,6,8-Trimethylallantoin  (intracellular)
   Genes: ARUE_c35390